A KEGG organism pathway
Organism: Lysinibacillus sp. RS11 (Prokaryotes > Bacteria > Bacilli > Lysinibacillus)
Genes are placed on KEGG's reference pathway by orthology. The organism may not use every step.
Only part of this genome's gene assignments is listed here.

Reaction sequence 1 (genes listed for only part of it):
(1) Tetrahydrofolate <=> 5,10-Methylenetetrahydrofolate. 5,10-Methylenetetrahydrofolate + Glycine + H2O <=> Tetrahydrofolate + L-Serine (R00945, EC 2.1.2.1). Catalysed by glycine hydroxymethyltransferase: glyA (AB9L17_03140).
(2) 5,10-Methylenetetrahydrofolate <=> 5,10-Methenyltetrahydrofolate. 5,10-Methylenetetrahydrofolate + NADP+ <=> 5,10-Methenyltetrahydrofolate + NADPH (R01220, EC 1.5.1.5). Catalysed by methylenetetrahydrofolate dehydrogenase (NADP+) / methenyltetrahydrofolate cyclohydrolase: folD (AB9L17_15240).
(3) 5,10-Methenyltetrahydrofolate <=> 10-Formyltetrahydrofolate. 5,10-Methenyltetrahydrofolate + H2O <=> 10-Formyltetrahydrofolate + H+ (R01655, EC 3.5.4.9). Catalysed by methylenetetrahydrofolate dehydrogenase (NADP+) / methenyltetrahydrofolate cyclohydrolase: folD.
(4) 10-Formyltetrahydrofolate <=> Tetrahydrofolate. Reaction R00943.

Further reactions:
  L-Methionine => S-Adenosyl-L-methionine. Orthophosphate + Diphosphate + S-Adenosyl-L-methionine <=> ATP + L-Methionine + H2O (R00177, EC 2.5.1.6). Catalysed by S-adenosylmethionine synthetase: metK (AB9L17_19295).
  Tetrahydrofolate <=> 5,10-Methylenetetrahydrofolate. [Protein]-S8-aminomethyldihydrolipoyllysine + Tetrahydrofolate <=> Dihydrolipoylprotein + 5,10-Methylenetetrahydrofolate + Ammonia (R04125, EC 2.1.2.10). Catalysed by glycine cleavage system T protein (aminomethyltransferase): gcvT (AB9L17_15910).
  5,10-Methenyltetrahydrofolate => Folinic acid. Folinic acid <=> 5,10-Methenyltetrahydrofolate + H2O (R02300, EC 2.1.2.10). Catalysed by glycine cleavage system T protein (aminomethyltransferase): gcvT.
  10-Formyltetrahydrofolate <=> Tetrahydrofolate. 10-Formyltetrahydrofolate + 1-(5'-Phosphoribosyl)-5-amino-4-imidazolecarboxamide <=> Tetrahydrofolate + 1-(5'-Phosphoribosyl)-5-formamido-4-imidazolecarboxamide (R04560, EC 2.1.2.3). Catalysed by phosphoribosylaminoimidazolecarboxamide formyltransferase / IMP cyclohydrolase: purH (AB9L17_21990).

Other genes on the map:
  lpdA (AB9L17_04370): dihydrolipoyl dehydrogenase [K00382; EC 1.8.1.4]
  lpdA (AB9L17_04755): dihydrolipoyl dehydrogenase [K00382; EC 1.8.1.4]
  lpdA (AB9L17_15150): dihydrolipoyl dehydrogenase [K00382; EC 1.8.1.4]
  gcvH (AB9L17_20155): glycine cleavage system H protein [K02437]

Name of this pathway: One carbon pool by folate - Lysinibacillus sp. RS11
KEGG pathway lyr00670
Class: Metabolism > Metabolism of cofactors and vitamins
